One subsystem of Path2Models BMID000000141516, a genome-scale metabolic model of Kocuria rhizophila (strain ATCC 9341 / DSM 348 / NBRC 103217 / DC2201): 1 reaction and 2 genes.
The model assigns no subsystems; reactions are grouped by the KEGG pathway of their KEGG reaction, so a group may be only a fragment of its pathway. Arrows are two-way because the pipeline did not curate directions.

1. (1S,2R)-1-C-(indol-3-yl)glycerol 3-phosphate D-glyceraldehyde-3-phosphate-lyase, EC 4.1.2.8, 4.2.1.20
   indole + D-glyceraldehyde 3-phosphate <-> (1S,2R)-1-C-(indol-3-yl)glycerol 3-phosphate(2-)  (intracellular)
   Genes: KRH_11810 or MetaCyc_GJ8F_1212_MONOMER

Subsystem: Benzoxazinoid biosynthesis